One subsystem of filtered-Reactions.tbl (DriesClose/Validation-PaRMMoSaHN), a genome-scale metabolic model of an organism or community that the file does not name: 17 reactions and 3 genes.

1. alpha-ketoglutarate decarboxylase, EC 4.1.1.71
   CO2 + Succinatesemialdehyde-thiamindiphosphateanion → H+ + TPP + 2-Oxoglutarate  (cytosol)
   Genes: MAHDIM_04405

2. 2-Oxoglutarate carboxy-lyase, EC 4.1.1.71
   H+ + 2-Oxoglutarate → CO2 + 4-Oxobutanoate  (cytosol)
   Genes: MAHDIM_04405
   KEGG R00272; MetaNetX MNXR102243

3. menaquinone biosynthesis protein-related, EC 4.1.1.71
   H+ + 2-Oxoglutarate + Isochorismate → CO2 + Pyruvate + SHCHC  (cytosol)
   Genes: MAHDIM_04405

4. citrate hydroxymutase, EC 4.2.1.3, 4.2.1.4
   Citrate ⇌ Isocitrate  (cytosol)
   Genes: MAHDIM_03775
   KEGG R01324; MetaNetX MNXR95384

5. Isocitrate:NADP+ oxidoreductase (decarboxylating), EC 1.1.1.42
   NADP + Isocitrate → CO2 + 2-Oxoglutarate + NADPH  (cytosol)
   Genes: MAHDIM_03780
   KEGG R00267; MetaNetX MNXR100781

6. Isocitrate:NADP+ oxidoreductase (decarboxylating), EC 1.1.1.42
   NADP + Isocitrate ⇌ H+ + NADPH + Oxalosuccinate  (cytosol)
   Genes: MAHDIM_03780
   KEGG R01899; MetaNetX MNXR105340

7. oxalosuccinate carboxy-lyase (2-oxoglutarate-forming), EC 1.1.1.42
   H+ + Oxalosuccinate → CO2 + 2-Oxoglutarate  (cytosol)
   Genes: MAHDIM_03780
   KEGG R00268; MetaNetX MNXR105305

8. Isocitrate:NADP+ oxidoreductase, EC 1.1.1.42
   NADP + D-threo-Isocitric acid ⇌ H+ + NADPH + Oxalosuccinate  (cytosol)
   Genes: MAHDIM_03780

9. Isocitrate:NADP+ oxidoreductase, EC 1.1.1.42
   NADP + D-erythro-Isocitric acid ⇌ H+ + NADPH + Oxalosuccinate  (cytosol)
   Genes: MAHDIM_03780

10. isocitrate hydro-lyase (cis-aconitate-forming), EC 4.2.1.3, 4.2.1.4
   Isocitrate ⇌ H2O + cis-Aconitate  (cytosol)
   Genes: MAHDIM_03775
   KEGG R01900; MetaNetX MNXR95387

11. citrate hydro-lyase (cis-aconitate-forming), EC 4.2.1.3, 4.2.1.4
   Citrate ⇌ H2O + cis-Aconitate  (cytosol)
   Genes: MAHDIM_03775
   KEGG R01325; MetaNetX MNXR95386

12. isocitrate hydro-lyase (cis-aconitate-forming), EC 4.2.1.3, 4.2.1.4
   D-threo-Isocitric acid ⇌ H2O + cis-Aconitate  (cytosol)
   Genes: MAHDIM_03775

13. isocitrate hydro-lyase (cis-aconitate-forming), EC 4.2.1.3, 4.2.1.4
   D-erythro-Isocitric acid ⇌ H2O + cis-Aconitate  (cytosol)
   Genes: MAHDIM_03775

14. citrate hydroxymutase, EC 4.2.1.3, 4.2.1.4
   Citrate ⇌ D-threo-Isocitric acid  (cytosol)
   Genes: MAHDIM_03775

15. Isocitrate:NADP+ oxidoreductase (decarboxylating), EC 1.1.1.42
   NADP + D-threo-Isocitric acid → CO2 + 2-Oxoglutarate + NADPH  (cytosol)
   Genes: MAHDIM_03780

16. citrate hydroxymutase, EC 4.2.1.3, 4.2.1.4
   Citrate ⇌ D-erythro-Isocitric acid  (cytosol)
   Genes: MAHDIM_03775

17. Isocitrate:NADP+ oxidoreductase (decarboxylating), EC 1.1.1.42
   NADP + D-erythro-Isocitric acid → CO2 + 2-Oxoglutarate + NADPH  (cytosol)
   Genes: MAHDIM_03780

Genes: MAHDIM_03780, MAHDIM_04405, MAHDIM_03775

Subsystem: TCA cycle IV (2-oxoglutarate decarboxylase)